One subsystem of Staphylococcus aureus subsp. aureus MSSA476 SEED model (ModelSEED/ProjectNotebooks), a genome-scale metabolic model of Staphylococcus aureus subsp. aureus MSSA476: 5 reactions and 3 genes.

reaction | equation | compartment | EC | gene rule | PMID
D-Glycerate:NADP+ 2-oxidoreductase | NAD + Glycerate ⇌ NADH + H+ + Hydroxypyruvate | cytosol | 1.1.1.26 | (peg.794) or (peg.2174) | -
D-Glycerate:NADP+ 2-oxidoreductase | NADP + Glycerate ⇌ NADPH + H+ + Hydroxypyruvate | cytosol | 1.1.1.79 | (peg.794) or (peg.2174) | -
2-Phosphoglycolate phosphohydrolase | H2O + 2-Phosphoglycolate → Phosphate + H+ + Glycolate | cytosol | 3.1.3.18 | peg.525 | -
Glycolate:NAD+ oxidoreductase | NAD + Glycolate ⇌ NADH + Glyoxalate + H+ | cytosol | 1.1.1.26 | (peg.794) or (peg.2174) | -
Glycolate:NADP+ oxidoreductase | NADP + Glycolate ⇌ NADPH + Glyoxalate + H+ | cytosol | 1.1.1.79 | (peg.794) or (peg.2174) | -

Genes: peg.794, peg.2174, peg.525

Subsystem: Glycolate, glyoxylate interconversions